One subsystem of protein (wtscott31/megasphaera-mjr8396c-gem), a genome-scale metabolic model of an organism or community that the file does not name: 20 reactions and 5 genes.

reaction | equation | compartment | EC | gene rule | PMID
Ethanol:NAD+ oxidoreductase | NAD + Ethanol <=> H+ + NADH + Acetaldehyde | cytosol | 1.1.1.1 | WP_003808254.1 or WP_038444075.1 | -
acetaldehyde:NAD+ oxidoreductase (CoA-acetylating) | NAD + CoA + Acetaldehyde <=> H+ + NADH + Acetyl-CoA | cytosol | 1.2.1.10 | WP_038444075.1 | -
Glycerol:NAD+ oxidoreductase | NAD + Glycerol <=> H+ + NADH + D-Glyceraldehyde | cytosol | 1.1.1.1 | WP_003808254.1 or WP_034984259.1 or WP_038444075.1 or WP_038445184.1 or WP_038445431.1 | -
butanal:NAD+ oxidoreductase (CoA-acylating) | NAD + CoA + Butanal <=> H+ + NADH + Butyryl-CoA | cytosol | 1.2.1.10 | WP_038444075.1 | -
Retinol:NAD+ oxidoreductase | NAD + Retinol <=> H+ + NADH + Retinal | cytosol | 1.1.1.1 | WP_003808254.1 or WP_038444075.1 | -
(R)-Mevalonate:NAD+ oxidoreductase | NADH + Mevaldate => NAD + Mevalonic acid | cytosol | 1.1.1.1 | WP_003808254.1 or WP_038444075.1 | -
Propane-1,3-diol:NAD+ 1-oxidoreductase | H+ + NADH + Propanal <=> NAD + Optal | cytosol | 1.1.1.1 | WP_003808254.1 or WP_038444075.1 | -
Phenylethylalcohol:NAD+ oxidoreductase | NAD + 2-phenylethanol <=> H+ + NADH + alpha-Tolualdehyde | cytosol | 1.1.1.1 | WP_003808254.1 or WP_038444075.1 | -
4-Hydroxyphenylethanol:NAD+ oxidoreductase | NAD + Tyrosol <=> H+ + NADH + 4-Hydroxyphenylacetaldehyde | cytosol | 1.1.1.1 | WP_003808254.1 or WP_038444075.1 | -
rxn03282 | NAD + 5beta-Cholestane-3alpha,7alpha,26-triol <=> H+ + NADH + 3alpha,7alpha-Dihydroxy-5beta-cholestan-26-al | cytosol | 1.1.1.1 | WP_003808254.1 or WP_038444075.1 | -
3,4-Dihydroxyphenylethyleneglycol:NAD+ oxidoreductase | NAD + 3,4-Dihydroxyphenylethyleneglycol <=> H+ + NADH + 3,4-Dihydroxymandelaldehyde | cytosol | 1.1.1.1 | WP_003808254.1 or WP_038444075.1 | -
3-Methylbutanol:NAD(P) oxidoreductase | NAD + Isoamyl alcohol <=> H+ + NADH + 3-Methylbutanal | cytosol | 1.1.1.1 | WP_003808254.1 or WP_038444075.1 | -
1-hydroxymethylnaphthalene:NAD+ oxidoreductase | NAD + 1-Naphthalenemethanol <=> H+ + NADH + 1-Naphthaldehyde | cytosol | 1.1.1.1 | WP_003808254.1 or WP_038444075.1 | -
(2-naphthyl)methanol:NAD+ oxidoreductase | NAD + (2-Naphthyl)methanol <=> H+ + NADH + 2-Naphthaldehyde | cytosol | 1.1.1.1 | WP_003808254.1 or WP_038444075.1 | -
Trichloroethanol:NAD+ oxidoreductase | H+ + NADH + Chloral hydrate => H2O + NAD + Trichloroethanol | cytosol | 1.1.1.1 | WP_003808254.1 or WP_038444075.1 | -
alcophosphamide:NAD+ oxidoreductase | H+ + NADH + Aldophosphamide <=> NAD + Alcophosphamide | cytosol | 1.1.1.1 | WP_003808254.1 or WP_038444075.1 | -
2-phenyl-1,3-propanediol monocarbamate:NAD+ oxidoreductase | NAD + 2-Phenyl-1,3-propanediol monocarbamate <=> H+ + NADH + 3-Carbamoyl-2-phenylpropionaldehyde | cytosol | 1.1.1.1 | WP_003808254.1 or WP_038444075.1 | -
4-hydroxy-5-phenyltetrahydro-1,3-oxazin-2-one:NAD+ oxidoreductase | NAD + 4-Hydroxy-5-phenyltetrahydro-1,3-oxazin-2-one <=> H+ + NADH + 5-Phenyl-1,3-oxazinane-2,4-dione | cytosol | 1.1.1.1 | WP_003808254.1 or WP_038444075.1 | -
trans-3-Chloro-2-propene-1-ol:NAD+ oxidoreductase | NAD + trans-3-Chloro-2-propene-1-ol <=> H+ + NADH + 3-Chloroallyl aldehyde | cytosol | 1.1.1.1 | WP_003808254.1 or WP_038444075.1 | -
cis-3-Chloro-2-propene-1-ol:NAD+ oxidoreductase | NAD + cis-3-Chloro-2-propene-1-ol <=> H+ + NADH + cis-3-Chloroallyl aldehyde | cytosol | 1.1.1.1 | WP_003808254.1 or WP_038444075.1 | -

Genes: WP_038444075.1, WP_003808254.1, WP_034984259.1, WP_038445184.1, WP_038445431.1

Subsystem: ethanol degradation I